One subsystem of AGORA2 Staphylococcus aureus subsp aureus IS 111, a genome-scale metabolic model of Staphylococcus aureus subsp aureus IS 111, version 2.01: 10 reactions and 3 genes.

1. Cobinamide adenyltransferase, EC 2.5.1.17
   ATP + Cobinamide + H+ ⇌ Adenosyl cobinamide + triphosphate(5-)  (cytosol)

2. Adenosyl cobinamide kinase, EC 2.7.1.156
   Adenosyl cobinamide + ATP → Adenosyl cobinamide phosphate + ADP + H+  (cytosol)

3. Adenosyl cobinamide phosphate guanyltransferase, EC 2.7.1.156
   Adenosyl cobinamide phosphate + GTP + H+ → Adenosine-GDP-cobinamide + Diphosphate  (cytosol)

4. Adenosylcobalamin 5-phosphate synthase, EC 3.1.3.73
   Adenosine-GDP-cobinamide + N1-(alpha-D-ribosyl)-5,6-dimethylbenzimidazole → Adenosylcobalamin + GMP + H+  (cytosol)

5. cob(I)alamin adenosyltransferase, EC 2.5.1.17
   ATP + Cob(I)alamin + H+ ⇌ Adenosylcobalamin + triphosphate(5-)  (cytosol)

6. Oxygen Independent coproporphyrinogen-III oxidase, EC 1.3.99.22
   2 S-Adenosyl-L-methionine + Coproporphyrinogen III → 2 CO2 + 2 5-Deoxyadenosine + 2 L-methionine + Protoporphyrinogen IX  (cytosol)

7. alpha-ribazole 5-phosphate phosphatase, EC 3.1.3.-
   N1-(5-Phospho-alpha-D-ribosyl)-5,6-dimethylbenzimidazole + H2O → phosphate + N1-(alpha-D-ribosyl)-5,6-dimethylbenzimidazole  (cytosol)

8. uroporphyrinogen methyltransferase, EC 2.1.1.107
   2 S-Adenosyl-L-methionine + Uroporphyrinogen III → 2 S-Adenosyl-L-homocysteine + dihydrosirohydrochlorin + H+  (cytosol)

9. sirohydrochlorin dehydrogenase (NAD), EC 1.3.1.76, 2.1.1.107
   dihydrosirohydrochlorin + NAD+ → H+ + NADH + sirohydrochlorin  (cytosol)
   Genes: 904782.3.2780_2.peg or 904782.3.2781_2.peg or 904782.3.490_1.peg

10. sirohydrochlorin ferrochelatase, EC 2.1.1.107, 1.3.1.76, 4.99.1.4
   Fe2+ + sirohydrochlorin → 3 H+ + Siroheme  (cytosol)

Subsystem: Vitamin B12 metabolism